A KEGG organism pathway
Organism: Paenibacillus sp. 32O-W (Prokaryotes > Bacteria > Bacilli > Paenibacillus)
Genes are placed on KEGG's reference pathway by orthology. The organism may not use every step.

Reactions:
  Malonyl-CoA + Acyl-carrier protein => Malonyl-[acyl-carrier protein]. Malonyl-CoA + Acyl-carrier protein <=> CoA + Malonyl-[acyl-carrier protein] (R01626, EC 2.3.1.39). Catalysed by [acyl-carrier-protein] S-malonyltransferase: IJ21_21150.
  Apo-[acyl-carrier protein] => Acyl-carrier protein. CoA + Apo-[acyl-carrier protein] <=> Adenosine 3',5'-bisphosphate + Acyl-carrier protein (R01625, EC 2.7.8.7). Catalysed by holo-[acyl-carrier protein] synthase: IJ21_44140.

Other genes on the map:
  IJ21_21170: acyl carrier protein [K02078]

This pathway is Mycolic acid biosynthesis - Paenibacillus sp. 32O-W.
KEGG pathway pow00074
Class: Metabolism > Lipid metabolism
